A KEGG organism pathway
Organism: Mycobacterium sp. JS623 (Prokaryotes > Bacteria > Actinomycetota > Mycobacterium)
Projected from a reference pathway through KEGG orthologs, so not all of it need apply to this organism.

## Reactions
(6Z,9Z,12Z,15Z,18Z,21Z)-Tetracosahexaenoyl-CoA => (2E,6Z,9Z,12Z,15Z,18Z,21Z)-Tetracosaheptaenoyl-CoA. (6Z,9Z,12Z,15Z,18Z,21Z)-Tetracosahexaenoyl-CoA + Oxygen <=> (2E,6Z,9Z,12Z,15Z,18Z,21Z)-Tetracosaheptaenoyl-CoA + Hydrogen peroxide (R07934, EC 1.3.3.6). Catalysed by acyl-CoA oxidase: Mycsm_04065.
(6Z,9Z,12Z,15Z,18Z)-Tetracosapentaenoyl-CoA => (2E,6Z,9Z,12Z,15Z,18Z)-Tetracosahexaenoyl-CoA. (6Z,9Z,12Z,15Z,18Z)-Tetracosapentaenoyl-CoA + Oxygen <=> (2E,6Z,9Z,12Z,15Z,18Z)-Tetracosahexaenoyl-CoA + Hydrogen peroxide (R07950, EC 1.3.3.6). Catalysed by acyl-CoA oxidase: Mycsm_04065.
Palmitoyl-CoA => Hexadecanoic acid. Palmitoyl-CoA + H2O <=> CoA + Hexadecanoic acid (R01274, EC 3.1.2.20). Catalysed by acyl-CoA thioesterase II: Mycsm_04544, Mycsm_02994, Mycsm_02708, Mycsm_02751, Mycsm_02340.
Octadecanoyl-[acyl-carrier protein] => Oleoyl-[acyl-carrier protein]. Octadecanoyl-[acyl-carrier protein] + 2 Reduced ferredoxin + Oxygen + 2 H+ <=> Oleoyl-[acyl-carrier protein] + 2 Oxidized ferredoxin + 2 H2O (R03370, EC 1.14.19.2). Catalysed by acyl-[acyl-carrier protein] desaturase: Mycsm_05596, Mycsm_02132; acyl-[acyl-carrier protein] desaturase: Mycsm_05066.
Links Stearoyl-CoA and Oleoyl-CoA. Stearoyl-CoA + NADPH + H+ + Oxygen <=> Oleoyl-CoA + NADP+ + 2 H2O (R12048, EC 1.14.19.-). Catalysed by NADPH-dependent stearoyl-CoA 9-desaturase: Mycsm_01298, Mycsm_01405, Mycsm_01591, Mycsm_00770, Mycsm_01868; stearoyl-CoA 9-desaturase NADPH oxidoreductase: Mycsm_01404, Mycsm_01297.

The pathway described above: Biosynthesis of unsaturated fatty acids - Mycobacterium sp. JS623
KEGG pathway msa01040
Class: Metabolism > Lipid metabolism
